1807500.0 (lanl/friendlyNets): cyanophycin metabolism
Organism: Branchiibius sp. NY16-3462-2
4 reactions and 3 genes.
The model file names no subsystems; reactions are grouped by the subsystem or pathway that their identifiers have in BiGG, VMH, KEGG or MetaCyc, so a group may be only a fragment of its pathway.

reaction | equation | compartment | EC | gene rule | PMID
rxn46365_c0 | [L-4-(L-arginin-2-N-yl)aspartate]3 + ATP + L-Aspartate <=> cyanophycin primer-L-aspartate + ADP + Phosphate + H+ | cytosol | 6.3.2.29 | KYH44415.1 or KYH44418.1 | -
rxn46344_c0 | ATP + L-Arginine + cyanophycin primer-L-aspartate <=> ADP + Phosphate + [L-4-(L-arginin-2-N-yl)aspartic acid]n | cytosol | 6.3.2.30 | KYH44415.1 or KYH44418.1 | -
rxn19006_c0: CphA (ambiguous) | [L-4-(L-arginin-2-N-yl)aspartic acid]n + ATP + L-Aspartate <=> Cyanophycin-aspartate + ADP + Phosphate | cytosol | 6.3.2.29 | KYH44415.1 or KYH44418.1 | -
rxn42177_c0 | H2O + [L-4-(L-arginin-2-N-yl)aspartic acid]n <=> (2S)-2-{[(3S)-3-azaniumyl-3-carboxylatopropanoyl]amino}-5-{[azaniumyl(imino)methyl]amino}pentanoate | cytosol | 3.4.15.6 | KYH44419.1 | -

Genes: KYH44415.1, KYH44418.1, KYH44419.1